One subsystem of Model Exported from COBRA Toolbox (emilpaulitz/PCM), a genome-scale metabolic model of an organism or community that the file does not name: 8 reactions and 10 genes.

1. alpha-D-Glucose 6-phosphate ketol-isomerase, EC 5.3.1.9, 5.1.3.15
   alpha-D-Glucose 6-phosphate <=> 2 H+, proton + beta-D-glucose 6-phosphate  (chloroplast)
   Genes: ATSah_0_4G32830

2. D-xylulose-5-phosphate:thiamin diphosphate glycolaldehydetransferase;, EC 2.2.1.1
   ThPP, Thiamine pyrophosphate + 2 H+, proton + Xylulose 5-phosphate <=> Glyceraldehyde 3-phosphate + alpha,beta-Dihydroxyethyl-TPP  (chloroplast)
   Genes: ATSah_0_2G45450 or ATSah_0_3G55630

3. sedoheptulose-7-phosphate:D-glyceraldehyde-3-phosphate glyceronetransferase, EC 2.2.1.2
   2 H+, proton + Glyceraldehyde 3-phosphate + Sedoheptulose 7-phosphate <=> D-Fructose 6-phosphate + Erythrose 4-phosphate  (chloroplast)
   Genes: ATSah_0_5G21230

4. alpha-D-Glucose 6-phosphate ketol-isomerase, EC 5.3.1.9
   alpha-D-Glucose 6-phosphate <=> D-Fructose 6-phosphate  (chloroplast)
   Genes: ATSah_0_4G32830

5. D-sedoheptulose-7-phosphate:thiamin diphosphate glycolaldehydetransferase, EC 2.2.1.1
   ThPP, Thiamine pyrophosphate + 2 H+, proton + Sedoheptulose 7-phosphate <=> D-Ribose 5-phosphate + alpha,beta-Dihydroxyethyl-TPP  (chloroplast)
   Genes: ATSah_0_2G45450 or ATSah_0_3G55630

6. D-ribose-5-phosphate aldose-ketose-isomerase, EC 5.3.1.6
   D-Ribose 5-phosphate <=> Ribulose 5-phosphate  (chloroplast)
   Genes: ATSah_0_3G13890

7. D-Ribulose-5-phosphate 3-epimerase, EC 5.1.3.1
   Ribulose 5-phosphate <=> Xylulose 5-phosphate  (chloroplast)
   Genes: ATSah_0_5G59600

8. beta-D-glucose-6-phosphate:NADP+ 1-oxoreductase, EC 1.1.1.49
   NADP+ + beta-D-glucose 6-phosphate => NADPH + H+, proton + Glucono-delta-lactone-6-phosphate  (chloroplast)
   Genes: ATSah_0_1G18210 or ATSah_0_1G32460 or ATSah_0_5G20940 or ATSah_0_5G35780

Subsystem: Oxidative phosphate pentose cycle